De Novo Triacylglycerol Biosynthesis TG(18:3(6Z,9Z,12Z)/18:1(9Z)/20:2(11Z,14Z)) (SMP0159581)

Organism: Bos taurus
Category: Metabolite Pathway / Metabolic
Propagated by homology from SMP0033313

Description
A triglyceride (TG, triacylglycerol, TAG, or triacylglyceride) is an ester derived from glycerol and three fatty acids. Triglycerides are the main constituents of body fat in humans and other animals, as well as vegetable fat. They are also present in the blood to enable the bidirectional transference of adipose fat and blood glucose from the liver, and are a major component of human skin oils. (Wikipedia) De novo biosynthesis of triglycerides is also known as the phosphatidic acid pathway, and it is mainly associated with the liver and adipose tissue. All membrane-localized enzymes are coloured dark green in the image. First, dihydroxyacetone phosphate (or glycerone phosphate) from glycolysis is used by the cytosolic enzyme glycerol-3-phosphate dehydrogenase [NAD(+)] to synthesize sn-glycerol 3-phosphate. Second, the mitochondrial outer membrane enzyme glycerol-3-phosphate acyltransferase esterifies an acyl-group to the sn-1 position of sn-glycerol 3-phosphate to form 1-acyl-sn-glycerol 3-phosphate (lysophosphatidic acid or LPA). The next three steps are localized to the endoplasmic reticulum membrane. The enzyme 1-acyl-sn-glycerol-3-phosphate acyltransferase converts LPA into phosphatidic acid (1,2-diacyl-sn-glycerol 3-phosphate) by esterifying an acyl-group to the sn-2 position of the glycerol backbone. Next, magnesium-dependent phosphatidate phosphatase catalyzes the conversion of phosphatidic acid into diacylglycerol. Last, the enzyme diacylglycerol O-acyltransferase synthesizes triacylglycerol from diacylglycerol and a fatty acyl-CoA.

Reactions among these elements
1. Dihydroxyacetone phosphate + NADH => Glycerol 3-phosphate + NAD; catalysed by Glycerol-3-phosphate dehydrogenase [NAD(+)], cytoplasmic (GPD1)
2. γ-Linolenoyl-CoA + Glycerol 3-phosphate => Coenzyme A + LysoPA(18:3(6Z,9Z,12Z)/0:0); catalysed by Glycerol-3-phosphate acyltransferase (GNPAT)
3. LysoPA(18:3(6Z,9Z,12Z)/0:0) + Oleoyl-CoA => Coenzyme A + PA(18:3(6Z,9Z,12Z)/18:1(9Z)); catalysed by 1-Acyl-sn-glycerol-3-phosphate acyltransferase
4. PA(18:3(6Z,9Z,12Z)/18:1(9Z)) + Water => DG(18:3(6Z,9Z,12Z)/18:1(9Z)/0:0) + Phosphate; catalysed by Phosphatidate phosphatase
5. DG(18:3(6Z,9Z,12Z)/18:1(9Z)/0:0) + Eicosadienoyl-CoA => TG(18:3(6Z,9Z,12Z)/18:1(9Z)/20:2(11Z,14Z)) + Coenzyme A; catalysed by Diacylglycerol O-acyltransferase

Proteins
Glycerol-3-phosphate dehydrogenase [NAD(+)], cytoplasmic (GPD1, Q5EA88)

Metabolites
Coenzyme A; DG(18:3(6Z,9Z,12Z)/18:1(9Z)/0:0); Dihydroxyacetone phosphate; Eicosadienoyl-CoA; Glycerol 3-phosphate; Hydrogen Ion; LysoPA(18:3(6Z,9Z,12Z)/0:0); NAD; NADH; Oleoyl-CoA; PA(18:3(6Z,9Z,12Z)/18:1(9Z)); Phosphate; TG(18:3(6Z,9Z,12Z)/18:1(9Z)/20:2(11Z,14Z)); Water; γ-Linolenoyl-CoA

References
PMID 16305752, PMID 16276094, PMID 11860120, PMID 19393038, PMID 11827942, PMID 12077321